Model Exported from COBRA Toolbox (emilpaulitz/PCM): HCN detoxification
Organism: Arabidopsis thaliana
3 reactions.

- Cysteine + Hydrogen cyanide ⇌ H+, proton + Hydrosulfide + 3-Cyano-L-alanine in the chloroplast. L-cysteine hydrogen-sulfide-lyase (adding HCN) (EC 4.4.1.9), no gene assigned. Rhea 17821, 17822; KEGG R03524; MetaNetX MNXR147877. Evidence and GPR from Uniprot or BRENDA
- H2O, water + 3-Cyano-L-alanine → L-Asparagine in the chloroplast. L-asparagine hydro-lyase (3-cyanoalanine-forming) (EC 3.5.5.4, 4.2.1.65), no gene assigned. Rhea 15385, 15386; KEGG R01267; MetaNetX MNXR106897. Evidence and GPR from Uniprot or BRENDA
Boundary reactions, chloroplast, leaves the system: Hydrogen cyanide.